beta-alanine betaine biosynthesis in an organism or community that the file does not name
Subsystem of combined_model (LewisLabUCSD/celegans_reconciliation), a genome-scale metabolic model of an organism or community that the file does not name. It holds 3 reactions and 1 gene.

- S-Adenosyl-L-methionine + beta-Alanine -> H+ + S-Adenosyl-L-homocysteine + N-methyl-beta-alanine in the cytosol. RXN_6461_c (EC 2.1.1.49), encoded by T07C12.9. proteins: T07C12.9
- S-Adenosyl-L-methionine + N-methyl-beta-alanine -> H+ + S-Adenosyl-L-homocysteine + N,N-dimethyl-beta-alanine in the cytosol. RXN_6462_c (EC 2.1.1.-), encoded by T07C12.9. proteins: T07C12.9
- S-Adenosyl-L-methionine + N,N-dimethyl-beta-alanine -> H+ + S-Adenosyl-L-homocysteine + Beta-alanine betaine in the cytosol. RXN_6464_c (EC 2.1.1.-), encoded by T07C12.9. proteins: T07C12.9